M. tuberculosis iNJ661 (Braden-Griebel/mycogeneexplorer): genome-scale metabolic model of Mycobacterium tuberculosis H37Rv
File iNJ661.xml in the GitHub repository Braden-Griebel/mycogeneexplorer.

The model has 1111 reactions, 912 metabolites and 661 genes. Metabolites by compartment: cytosol 740, extraorganism 172.

Subsystems (reactions, genes):
- Membrane Metabolism: 103, 47
- Transport: 93, 61
- Fatty Acid Metabolism: 90, 53
- Reactions with no subsystem: 88, 0
- Exchange and demand reactions: 87, 0
- Cofactor Metabolism: 57, 43
- Purine Metabolism: 49, 59
- Pyrimidine Metabolism: 41, 19
- Sugar Metabolism: 37, 35
- Nucleotide Sugar Metabolism: 37, 15
- Redox Metabolism: 35, 43
- Peptidoglycan Metabolism: 31, 15
- Porphyrin Metabolism: 26, 22
- Other Amino Acid Metabolism: 24, 15
- Glycolysis: 23, 30
- Pantothenate and CoA Metabolism: 20, 19
- Citric Acid Cycle: 19, 29
- Folate Metabolism: 19, 13
- Phenylalanine Tyrosine Tryptophan Metabolism: 19, 18
- Ubiquinone Metabolism: 18, 21
- Glutamate Metabolism: 17, 22
- Pyruvate Metabolism: 17, 15
- Polyprenyl Metabolism: 17, 13
- Methionine Metabolism: 16, 13
- Glycine, Serine, and Threonine Metabolism: 16, 16
- Valine, Leucine, and Isoleucine Metabolism: 14, 12
- Arginine and Proline Metabolism: 12, 6
- Alanine and Aspartate Metabolism: 11, 8
- Pentose Phosphate Pathway: 11, 12
- Riboflavin Metabolism: 10, 9
- Histidine Metabolism: 10, 10
- Urea Cycle: 9, 7
- Glyoxylate Metabolism: 9, 6
- Lysine Metabolism: 7, 7
- Biotin Metabolism: 6, 6
- Miscellaneous: 5, 4
- Cysteine Metabolism: 5, 7
- Thiamine Metabolism: 3, 3

Biomass reaction biomass composition for Mycobacterium tuberculosis (v 0.1) - 60 atp: 0.001681 acyl phosphatidylinositol mannoside (tuberculosis) + 0.001488 acyl phosphatidylinositol mannoside di-mannose (tuberculosis) + 0.001335 acyl phosphatidylinositol mannoside tri-mannose (tuberculosis) + 0.001211 acyl phosphatidylinositol mannoside tetra-mannose (tuberculosis) + 0.001274 di-acyl phosphatidylinositol mannoside di-mannose (tuberculosis) + 0.002076 phosphatidylinositol mannoside (tuberculosis) + 0.00179 phosphatidylinositol mannoside di-mannose (tuberculosis) + 0.001573 phosphatidylinositol mannoside tri-mannose (tuberculosis) + 0.001403 phosphatidylinositol mannoside tetra-mannose (tuberculosis) + 0.001266 phosphatidylinositol mannoside penta-mannose (tuberculosis) + 0.001154 phosphatidylinositol mannoside hexa-mannose (tuberculosis) + 0.230181 N-Acetyl-D-glucosamine 1-phosphate + 0.405957 L-Alanine + 0.139026 AMP + 0.000731 arabinan-arabinofuranose-galactofuranosyl(30)-rhamanosyl-N-acetylglucosamyl-undecaprenyl diphosphate (M tb) + 0.015676 Arachidic acid + 0.120416 L-Arginine + 0.047699 L-Asparagine + 0.120308 L-Aspartate + 60 ATP + 0.005859 cardiolipin (dihexadecanoyl, dimethylstearoyl) + 0.250951 CMP + 0.022 L-Cysteine + 0.003492 dAMP + 0.006663 dCMP + 0.006659 dGMP + 0.003653 dTMP + 0.001498 iron(III) chelated carboxymycobactin T (R=8 carbon, final carbon is carboxyl group) + 0.055474 D-Galactose + 0.163152 D-Glucose + 0.05812 L-Glutamine + 0.090007 L-Glutamate + 0.335808 Glycine + 0.025359 Glycerol + 0.243651 GMP + 60 H2O + 0.235152 Hexadecanoate (n-C16:0) + 0.01094 Hexadecenoate (n-C16:1) + 0.058352 hexacosanoate (n-C26:0) + 0.040617 L-Histidine + 0.087731 L-Isoleucine + 0.003338 keto mycolate (2 cyclopropanated rings) + 0.204706 L-Leucine + 0.03909 L-Lysine + 0.095065 D-Mannose + 0.00784 methyl behenic acid + 0.001402 mycobactin S + 0.034889 L-Methionine + 0.001184 phenolic glycolipid (Mtb) + 0.003291 keto mycolate (1 cyclopropanated rings) + 0.003365 methoxy mycolate (1 cyclopropanated ring) + 0.095802 10-methylstearic acid + 0.011003 mycolate (2 cyclopropanated rings) + 0.034837 octadecanoate (n-C18:0) + 0.009849 octadecenoate (n-C18:1) + 0.006798 1,2-sn-glycerol 3-phosphate + 0.00724 1,2-dihexadecanoyl-sn-glycerol 3-phosphate + 0.006407 1,2-sn-glycerol 3-phosphate + 0.001251 penta-acyl trehalose + 0.000273 phthiocerol dimycocerosate A (Mtb) + 0.004061 phosphatidylethanolamine (dihexadecanoyl, n-C16:0) + 0.01885 peptidoglycan subunit (for Mycobacterium tuberculosis) + 0.01885 peptidoglycan subunit (for Mycobacterium tuberculosis) + 0.00613 Phosphatidylglycerol (hexadecanoyl, methylstearoyl) + 0.006487 Phosphatidylglycerol (dihexadecanoyl, n-C16:0) + 0.00581 Phosphatidylglycerol (dimethylstearoyl, C19:0) + 0.006453 phenol palmitic acid + 0.048102 L-Phenylalanine + 0.000263 phenol phthiocerol dimycocerosate (Mtb) + 0.138034 L-Proline + 0.021723 D-Ribose + 0.143397 L-Serine + 0.001137 sulfonated tetra-acyl trehalose + 0.001176 tetra-acyl trehalose + 0.135712 L-Threonine + 0.001106 tetramycolyl hexaarabinoside (tdm1 + tdm2 +tre) (Mtb) + 0.0011 tetramycolyl hexaarabinoside (tdm1 + tdm3 + tre) (Mtb) + 0.001104 tetramycolyl hexaarabinoside (tdm1 + tdm4 + tre) (Mtb) + 0.001097 tetramycolyl hexaarabinoside (tdm2 + tdm3 + tre) (Mtb) + 0.006491 alpha,alpha'-Trehalose 6-phosphate + 0.00797 Trehalose + 0.006474 trehalose 2 sulfate + 0.020124 L-Tryptophan + 0.012193 tetradecanoate (n-C14:0) + 0.031756 L-Tyrosine + 0.001008 Undecaprenyl-diphospho-N-acetylmuramoyl-(N-acetylglucosamine)-L-alanyl-D-glutamyl-L-lysyl-D-alanyl-D-alanine + 0.001008 Undecaprenyl-diphospho-N-acetylmuramoyl-(N-acetylglucosamine)-L-alanyl-gamma-D-glutamyl-L-lysyl-D-alanyl-D-alanine + 0.000986 Undecaprenyl-diphospho-N-acetylmuramoyl-(N-acetylglucosamine)-L-ala-D-glu-meso-2,6-diaminopimeloyl-D-ala-D-ala + 0.002793 UDP-N-acetylmuramate + 0.000977 Undecaprenyl-diphospho-N-glycolylmuramoyl-(N-acetylglucosamine)-L-ala-D-glu-meso-2,6-diaminopimeloyl-D-ala-D-ala + 0.131604 UMP + 0.205827 L-Valine => 60 ADP + 60 H+ + 60 Phosphate